One subsystem of gapfilled_Bifidobacterium adolescentis_atcc_15703 (hariszaf/metabolic_toy_model), a genome-scale metabolic model of an organism or community that the file does not name: 24 reactions and 6 genes.
The model file names no subsystems; reactions are grouped by the subsystem or pathway that their identifiers have in BiGG, VMH, KEGG or MetaCyc, so a group may be only a fragment of its pathway.

- (2E)-Dodecenoyl-[acp] + NADPH + 2 H+ -> Dodecanoyl-ACP + NADP in the cytosol. Dodecanoyl-[acyl-carrier protein]: malonyl-CoA C-acyltransferase(decarboxylating, oxoacyl- and enoyl-reducing and thioester-hydrolysing) (EC 1.3.1.10, 1.3.1.39, 2.3.1.85), encoded by ENSB:RSXG_F8giTCvbct.
- Dodecanoyl-ACP + Malonyl-acyl-carrierprotein- -> CO2 + 3-oxotetradecanoyl-acp + ACP in the cytosol. dodecanoyl-[acyl-carrier-protein]:malonyl-[acyl-carrier-protein] C-acyltransferase (decarboxylating) (EC 2.3.1.179, 2.3.1.180, 2.3.1.41), encoded by ENSB:RSXG_F8giTCvbct.
- HMA + NADP <-> 3-oxotetradecanoyl-acp + NADPH in the cytosol. (3R)-3-Hydroxytetradecanoyl-[acyl-carrier-protein]:NADP+ oxidoreductase (EC 1.1.1.100, 2.3.1.85, 2.3.1.86), encoded by ENSB:RSXG_F8giTCvbct.
- Acetyl-CoA + ACP <-> CoA + Acetyl-ACP in the cytosol. acetyl-CoA:[acyl-carrier-protein] S-acetyltransferase (EC 2.3.1.179, 2.3.1.180, 2.3.1.38), encoded by ENSB:RSXG_F8giTCvbct.
- Acetyl-ACP + Malonyl-acyl-carrierprotein- -> Acetoacetyl-ACP + CO2 + ACP in the cytosol. Acyl-[acyl-carrier-protein]:malonyl-[acyl-carrier-protein] C-acyltransferase (decarboxylating) (EC 2.3.1.179, 2.3.1.180, 2.3.1.41), encoded by ENSB:RSXG_F8giTCvbct.
- (R)-3-Hydroxybutanoyl-[acyl-carrier protein] + NADP <-> NADPH + Acetoacetyl-ACP in the cytosol. (3R)-3-Hydroxybutanoyl-[acyl-carrier protein]:NADP+ oxidoreductase (EC 1.1.1.100, 2.3.1.85, 2.3.1.86), encoded by ENSB:RSXG_F8giTCvbct.
- Palmitate + ATP + CoA -> Palmitoyl-CoA + PPi + AMP + H+ in the cytosol. Palmitate:CoA ligase (AMP-forming) (EC 6.2.1.3), encoded by ENSB:eJCjJl052RW-iJY or ENSB:gzlwM91SSuH6ZL5 or ENSB:bO5ikkN22OaessE or ENSB:ANkcVTOWyYFDJG2.
- (2E)-Decenoyl-[acp] + NADPH + 2 H+ -> NADP + Decanoyl-ACP in the cytosol. Decanoyl-[acyl-carrier protein]:malonyl-CoA C-acyltransferase(decarboxylating, oxoacyl- and enoyl-reducing and thioester-hydrolysing) (EC 1.3.1.10, 2.3.1.85), encoded by ENSB:RSXG_F8giTCvbct.
- Decanoyl-ACP + Malonyl-acyl-carrierprotein- -> 3-oxododecanoyl-acp + ACP + CO2 in the cytosol. Decanoyl-[acyl-carrier protein]:malonyl-[acyl-carrier-protein] C-acyltransferase (decarboxylating) (EC 2.3.1.179, 2.3.1.180, 2.3.1.41), encoded by ENSB:RSXG_F8giTCvbct.
- D-3-Hydroxydodecanoyl-[acp] + NADP <-> NADPH + 3-oxododecanoyl-acp in the cytosol. (3R)-3-Hydroxydodecanoyl-[acyl-carrier-protein]:NADP+ oxidoreductase (EC 1.1.1.100, 2.3.1.85, 2.3.1.86), encoded by ENSB:RSXG_F8giTCvbct.
- (R)-3-Hydroxyoctanoyl-[acyl-carrier protein] + NADP <-> 3-oxooctanoyl-acp + NADPH + H+ in the cytosol. (3R)-3-Hydroxyoctanoyl-[acyl-carrier-protein]:NADP+ oxidoreductase (EC 1.1.1.100, 2.3.1.85, 2.3.1.86), encoded by ENSB:RSXG_F8giTCvbct.
- (2E)-Octenoyl-[acp] + NADPH + H+ -> Octanoyl-ACP + NADP in the cytosol. Octanoyl-[acyl-carrier protein]:malonyl-CoA C-acyltransferase(decarboxylating, oxoacyl- and enoyl-reducing and thioester-hydrolysing) (EC 1.3.1.10, 1.3.1.39, 2.3.1.85), encoded by ENSB:RSXG_F8giTCvbct.
- Octanoyl-ACP + Malonyl-acyl-carrierprotein- -> CO2 + 3-oxodecanoyl-acp + ACP in the cytosol. Octanoyl-[acyl-carrier protein]:malonyl-[acyl-carrier-protein] C-acyltransferase (decarboxylating) (EC 2.3.1.179, 2.3.1.180, 2.3.1.41), encoded by ENSB:RSXG_F8giTCvbct.
- (R)-3-Hydroxydecanoyl-[acyl-carrier protein] + NADP <-> 3-oxodecanoyl-acp + NADPH + H+ in the cytosol. (3R)-3-Hydroxydecanoyl-[acyl-carrier-protein]:NADP+ oxidoreductase (EC 1.1.1.100, 2.3.1.85, 2.3.1.86), encoded by ENSB:RSXG_F8giTCvbct.
- ATP + Acetyl-CoA + H2CO3 -> ADP + Phosphate + H+ + Malonyl-CoA in the cytosol. Acetyl-CoA:carbon-dioxide ligase (ADP-forming) (EC 6.4.1.2), encoded by ENSB:B8VZB5p19-rexoi or ENSB:B8VZB5p19-rexoi.
- (2E)-Tetradecenoyl-[acp] + NADPH + 2 H+ -> NADP + Myristoyl-ACP in the cytosol. Tetradecanoyl-[acyl-carrier protein]:malonyl-CoA C-acyltransferase(decarboxylating, oxoacyl- and enoyl-reducing and thioester-hydrolysing) (EC 1.3.1.10, 2.3.1.85), encoded by ENSB:RSXG_F8giTCvbct.
- Myristoyl-ACP + Malonyl-acyl-carrierprotein- -> CO2 + 3-oxohexadecanoyl-acp + ACP in the cytosol. Tetradecanoyl-[acyl-carrier protein]:malonyl-[acyl-carrier-protein] C-acyltransferase (decarboxylating) (EC 2.3.1.179, 2.3.1.180, 2.3.1.41), encoded by ENSB:RSXG_F8giTCvbct.
- R-3-hydroxypalmitoyl-acyl-carrierprotein- + NADP <-> 3-oxohexadecanoyl-acp + NADPH in the cytosol. (3R)-3-Hydroxypalmitoyl-[acyl-carrier-protein]:NADP+ oxidoreductase (EC 1.1.1.100, 2.3.1.85, 2.3.1.86), encoded by ENSB:RSXG_F8giTCvbct.
- (2E)-Hexenoyl-[acp] + NADPH + H+ -> Hexanoyl-ACP + NADP in the cytosol. Hexanoyl-[acyl-carrier protein]:oxoacyl- and enoyl-reducing and thioester-hydrolysing) (EC 1.3.1.10, 1.3.1.39, 2.3.1.85), encoded by ENSB:RSXG_F8giTCvbct.
- H+ + Hexanoyl-ACP + Malonyl-acyl-carrierprotein- -> CO2 + 3-oxooctanoyl-acp + ACP in the cytosol. hexanoyl-[acyl-carrier protein]:malonyl-[acyl-carrier-protein] C-acyltransferase (decarboxylating) (EC 2.3.1.179, 2.3.1.180, 2.3.1.41), encoded by ENSB:RSXG_F8giTCvbct.
- But-2-enoyl-[acyl-carrier protein] + NADPH + 2 H+ -> NADP + Butyryl-ACP in the cytosol. Butyryl-[acyl-carrier protein]:malonyl-CoA C-acyltransferase(decarboxylating, oxoacyl- and enoyl-reducing and thioester-hydrolysing) (EC 1.3.1.10), encoded by ENSB:RSXG_F8giTCvbct.
- Butyryl-ACP + Malonyl-acyl-carrierprotein- -> 3-Oxohexanoyl-[acp] + CO2 + ACP in the cytosol. butyryl-[acyl-carrier protein]:malonyl-[acyl-carrier-protein] C-acyltransferase (decarboxylating) (EC 2.3.1.179, 2.3.1.180, 2.3.1.41), encoded by ENSB:RSXG_F8giTCvbct.
- D-3-Hydroxyhexanoyl-[acp] + NADP <-> NADPH + 3-Oxohexanoyl-[acp] in the cytosol. (3R)-3-Hydroxyhexanoyl-[acyl-carrier-protein]:NADP+ oxidoreductase (EC 1.1.1.100, 2.3.1.85, 2.3.1.86), encoded by ENSB:RSXG_F8giTCvbct.
- (2E)-Hexadecenoyl-[acp] + NADPH + H+ -> NADP + hexadecanoyl-acp in the cytosol. Hexadecanoyl-[acyl-carrier protein:malonyl-CoA C-acyltransferase(decarboxylating, oxoacyl- and enoyl-reducing and thioester-hydrolysing) (EC 1.3.1.10, 2.3.1.85), encoded by ENSB:RSXG_F8giTCvbct.

Genes: ENSB:RSXG_F8giTCvbct, ENSB:eJCjJl052RW-iJY, ENSB:gzlwM91SSuH6ZL5, ENSB:bO5ikkN22OaessE, ENSB:ANkcVTOWyYFDJG2, ENSB:B8VZB5p19-rexoi

Subsystem: Fatty acid biosynthesis